One subsystem of The Consensus Genome-Scale Metabolic Model of Yeast (hongzhonglu/digital_cell_course), a genome-scale metabolic model of Saccharomyces cerevisiae S288C: 6 reactions and 2 genes.

1. pyridoxamine 5'-phosphate oxidase, EC 1.4.3.5
   H2O + oxygen + pyridoxamine 5'-phosphate => ammonium + hydrogen peroxide + pyridoxal 5'-phosphate  (cytoplasm)
   Genes: PDX3 [YBR035C]
   KEGG R00277; MetaNetX MNXR103355

2. pyridoxine 5'-phosphate oxidase, EC 1.4.3.5
   oxygen + pyridoxine 5'-phosphate => hydrogen peroxide + pyridoxal 5'-phosphate  (cytoplasm)
   Genes: PDX3 [YBR035C]
   KEGG R00278; MetaNetX MNXR102438
   Note: rxnDirection curated (PR #227)

3. pyridoxine oxidase, EC 1.4.3.5
   oxygen + pyridoxine => hydrogen peroxide + pyridoxal  (cytoplasm)
   Genes: PDX3 [YBR035C]
   KEGG R01711; MetaNetX MNXR103363

4. pyridoxal oxidase, EC 1.4.3.5
   ammonium + 2 H2O + 0.5 oxygen + pyridoxal => 2 hydrogen peroxide + pyridoxamine  (cytoplasm)
   Genes: PDX3 [YBR035C]
   MetaNetX MNXR103365

5. Pyridoxine:NADP+ 4-oxidoreductase, EC 1.1.1.65
   NADP(+) + pyridoxine <=> H+ + NADPH + pyridoxal  (cytoplasm)
   Genes: YPR127W
   KEGG R01708; MetaNetX MNXR103366
   Note: added after new annotation (PR #142)

6. pyridoxamine phosphatase
   H2O + pyridoxamine 5'-phosphate => phosphate + pyridoxamine  (cytoplasm)
   KEGG R02494; MetaNetX MNXR100763

Genes: PDX3, YPR127W

Subsystem: Vitamin b6 metabolism